One subsystem of 457421.0 (lanl/friendlyNets), a genome-scale metabolic model of Clostridiales bacterium 1_7_47FAA: 6 reactions and 1 gene.
The model file names no subsystems; reactions are grouped by the subsystem or pathway that their identifiers have in BiGG, VMH, KEGG or MetaCyc, so a group may be only a fragment of its pathway.

- BIOT + ATP → PPi + Biotinyl-5-AMP in the cytosol. Biotin:CoA ligase (AMP-forming) (EC 6.2.1.11, 6.3.4.10, 6.3.4.11), encoded by EEQ60247.1.
- Biotinyl-5-AMP + Apo-[carboxylase] ⇌ AMP + H+ + Holo-[carboxylase] in the cytosol. Biotinyl-5'-AMP:apo-[carboxylase] ligase (AMP-forming) (EC 6.3.4.10, 6.3.4.11, 6.3.4.15), encoded by EEQ60247.1.
- O-[S-(6-methoxycarbonylhexanoyl)pantetheine-4'-phosphoryl]-L-serine(1-) residue + H2O → 7-Hydroxy-7-oxoheptanoyl-[acyl-carrier protein] + Methanol in the cytosol. pimelyl-[acyl-carrier protein] methyl ester hydrolase (EC 3.1.1.85), no gene assigned.
- L-Alanine + H+ + 7-Hydroxy-7-oxoheptanoyl-[acyl-carrier protein] → CO2 + 8-Amino-7-oxononanoate + ACP in the cytosol. RXN-11484 (EC 2.3.1.47), no gene assigned.
- 8-Amino-7-oxononanoate + S-Adenosyl-L-methionine → 7-8-Diaminononanoate + S-Adenosyl-4-methylthio-2-oxobutanoate in the cytosol. S-Adenosyl-L-methionine:8-amino-7-oxononanoate aminotransferase (EC 2.6.1.62), no gene assigned.
- ATP + CO2 + 7-8-Diaminononanoate → Dethiobiotin + ADP + Phosphate + 3 H+ in the cytosol. 7,8-Diaminononanoate:carbon-dioxide cyclo-ligase (EC 6.3.3.3), no gene assigned.

Subsystem: Biotin metabolism